Pathway: 2-Oxocarboxylic acid metabolism - Pandoraea apista
KEGG pathway papi01210
Organism: Pandoraea apista (Prokaryotes > Bacteria > Betaproteobacteria > Pandoraea)
Genes are placed on KEGG's reference pathway by orthology. The organism may not use every step.
Class: Pathway map

Valine/isoleucine biosynthesis, pyruvate => valine / 2-oxobutanoate => isoleucine (module M00019, complete in this genome):
1. Pyruvate => (S)-2-Acetolactate. (S)-2-Acetolactate + CO2 <=> 2 Pyruvate (R00226, EC 2.2.1.6). Catalysed by acetolactate synthase I/II/III large subunit: SG18_14685, SG18_21405, SG18_23000; acetolactate synthase I/III small subunit: SG18_22995.
2. (S)-2-Acetolactate <=> 3-Hydroxy-3-methyl-2-oxobutanoic acid (R05071, EC 1.1.1.86). Catalysed by ketol-acid reductoisomerase: SG18_22990.
3. 3-Hydroxy-3-methyl-2-oxobutanoic acid => (R)-2,3-Dihydroxy-3-methylbutanoate. (R)-2,3-Dihydroxy-3-methylbutanoate + NADP+ <=> 3-Hydroxy-3-methyl-2-oxobutanoic acid + NADPH + H+ (R04440, EC 1.1.1.86). Catalysed by ketol-acid reductoisomerase: SG18_22990.
Alternative to steps 2-3: (S)-2-Acetolactate => (R)-2,3-Dihydroxy-3-methylbutanoate. (R)-2,3-Dihydroxy-3-methylbutanoate + NADP+ <=> (S)-2-Acetolactate + NADPH + H+ (R04439, EC 1.1.1.86). Catalysed by ketol-acid reductoisomerase: SG18_22990.
4. (R)-2,3-Dihydroxy-3-methylbutanoate => 3-Methyl-2-oxobutanoic acid. (R)-2,3-Dihydroxy-3-methylbutanoate <=> 3-Methyl-2-oxobutanoic acid + H2O (R04441, EC 4.2.1.9). Catalysed by dihydroxy-acid dehydratase: SG18_01280, SG18_14995, SG18_15000, SG18_23690.
5. 3-Methyl-2-oxobutanoic acid <=> L-Valine. L-Valine + 2-Oxoglutarate <=> 3-Methyl-2-oxobutanoic acid + L-Glutamate (R01214, EC 2.6.1.42). Catalysed by branched-chain amino acid aminotransferase: SG18_11895.
6. New starting compound: 2-Oxobutanoate => (S)-2-Aceto-2-hydroxybutanoate. Pyruvate + 2-Oxobutanoate <=> (S)-2-Aceto-2-hydroxybutanoate + CO2 (R08648, EC 2.2.1.6). Catalysed by acetolactate synthase I/II/III large subunit: SG18_14685, SG18_21405, SG18_23000; acetolactate synthase I/III small subunit: SG18_22995.
7. (S)-2-Aceto-2-hydroxybutanoate <=> (R)-3-Hydroxy-3-methyl-2-oxopentanoate (R05069, EC 1.1.1.86). Catalysed by ketol-acid reductoisomerase: SG18_22990.
8. (R)-3-Hydroxy-3-methyl-2-oxopentanoate => (R)-2,3-Dihydroxy-3-methylpentanoate. (R)-2,3-Dihydroxy-3-methylpentanoate + NADP+ <=> (R)-3-Hydroxy-3-methyl-2-oxopentanoate + NADPH + H+ (R05068, EC 1.1.1.86). Catalysed by ketol-acid reductoisomerase: SG18_22990.
9. (R)-2,3-Dihydroxy-3-methylpentanoate => (S)-3-Methyl-2-oxopentanoic acid. (R)-2,3-Dihydroxy-3-methylpentanoate <=> (S)-3-Methyl-2-oxopentanoic acid + H2O (R05070, EC 4.2.1.9). Catalysed by dihydroxy-acid dehydratase: SG18_01280, SG18_14995, SG18_15000, SG18_23690.
10. (S)-3-Methyl-2-oxopentanoic acid <=> L-Isoleucine. L-Isoleucine + 2-Oxoglutarate <=> (S)-3-Methyl-2-oxopentanoic acid + L-Glutamate (R02199, EC 2.6.1.42). Catalysed by branched-chain amino acid aminotransferase: SG18_11895.

Citrate cycle, first carbon oxidation, oxaloacetate => 2-oxoglutarate (module M00010, complete in this genome):
1. Oxaloacetate + Acetyl-CoA => Citrate. Citrate + CoA <=> Acetyl-CoA + H2O + Oxaloacetate (R00351, EC 2.3.3.1, 2.3.3.5). Catalysed by citrate synthase: gltA (SG18_16940), SG18_19830, SG18_27405; 2-methylcitrate synthase: SG18_23650.
2. Citrate => Isocitrate. Citrate <=> cis-Aconitate + H2O (R01325, EC 4.2.1.3). Catalysed by aconitate hydratase: acnA (SG18_16895); aconitate hydratase 2 / 2-methylisocitrate dehydratase: SG18_23345. Then: Isocitrate <=> cis-Aconitate + H2O (R01900, EC 4.2.1.3). Catalysed by aconitate hydratase: acnA; aconitate hydratase 2 / 2-methylisocitrate dehydratase: SG18_23345. Alternatively: Citrate <=> Isocitrate (R01324, EC 4.2.1.3). Catalysed by aconitate hydratase: acnA; aconitate hydratase 2 / 2-methylisocitrate dehydratase: SG18_23345.
3. Isocitrate => 2-Oxoglutarate. Isocitrate + NADP+ <=> Oxalosuccinate + NADPH + H+ (R01899, EC 1.1.1.42). Catalysed by isocitrate dehydrogenase: SG18_00590, SG18_03410. Then: Oxalosuccinate <=> 2-Oxoglutarate + CO2 (R00268, EC 1.1.1.42). Catalysed by isocitrate dehydrogenase: SG18_00590, SG18_03410. Alternatively: Isocitrate + NADP+ <=> 2-Oxoglutarate + CO2 + NADPH + H+ (R00267, EC 1.1.1.42). Catalysed by isocitrate dehydrogenase: SG18_00590, SG18_03410.

Ornithine biosynthesis, glutamate => ornithine (module M00028, complete in this genome):
1. L-Glutamate => N-Acetyl-L-glutamate. Acetyl-CoA + L-Glutamate <=> CoA + N-Acetyl-L-glutamate (R00259, EC 2.3.1.1). Catalysed by glutamate N-acetyltransferase / amino-acid N-acetyltransferase: argJ (SG18_06030); amino-acid N-acetyltransferase: SG18_18400.
2. N-Acetyl-L-glutamate => N-Acetyl-L-glutamate 5-phosphate. ATP + N-Acetyl-L-glutamate <=> ADP + N-Acetyl-L-glutamate 5-phosphate (R02649, EC 2.7.2.8). Catalysed by acetylglutamate kinase: SG18_10035.
3. N-Acetyl-L-glutamate 5-phosphate => N-Acetyl-L-glutamate 5-semialdehyde. N-Acetyl-L-glutamate 5-semialdehyde + Orthophosphate + NADP+ <=> N-Acetyl-L-glutamate 5-phosphate + NADPH + H+ (R03443, EC 1.2.1.38). Catalysed by N-acetyl-gamma-glutamyl-phosphate reductase: SG18_13055, SG18_24210.
4. N-Acetyl-L-glutamate 5-semialdehyde => N-Acetylornithine. N-Acetylornithine + 2-Oxoglutarate <=> N-Acetyl-L-glutamate 5-semialdehyde + L-Glutamate (R02283, EC 2.6.1.11). Catalysed by acetylornithine/N-succinyldiaminopimelate aminotransferase: argD (SG18_03210).
5. N-Acetylornithine => L-Ornithine. N-Acetylornithine + H2O <=> Acetate + L-Ornithine (R00669, EC 3.5.1.16). Catalysed by acetylornithine deacetylase: SG18_20915, SG18_22230. Alternatively: N-Acetylornithine + L-Glutamate <=> L-Ornithine + N-Acetyl-L-glutamate (R02282, EC 2.3.1.35). Catalysed by glutamate N-acetyltransferase / amino-acid N-acetyltransferase: argJ.

Leucine biosynthesis, 2-oxoisovalerate => 2-oxoisocaproate (module M00432, complete in this genome):
1. 3-Methyl-2-oxobutanoic acid + Acetyl-CoA => alpha-Isopropylmalate. alpha-Isopropylmalate + CoA <=> Acetyl-CoA + 3-Methyl-2-oxobutanoic acid + H2O (R01213, EC 2.3.3.13). Catalysed by 2-isopropylmalate synthase: SG18_12305, SG18_22970.
2. alpha-Isopropylmalate => (2R,3S)-3-Isopropylmalate. alpha-Isopropylmalate <=> 2-Isopropylmaleate + H2O (R03968, EC 4.2.1.33). Catalysed by 3-isopropylmalate/(R)-2-methylmalate dehydratase large subunit: SG18_00865, SG18_16945, SG18_24015; 3-isopropylmalate/(R)-2-methylmalate dehydratase small subunit: SG18_16955, SG18_24010. Then: (2R,3S)-3-Isopropylmalate <=> 2-Isopropylmaleate + H2O (R04001, EC 4.2.1.33). Catalysed by 3-isopropylmalate/(R)-2-methylmalate dehydratase large subunit: SG18_00865, SG18_16945, SG18_24015; 3-isopropylmalate/(R)-2-methylmalate dehydratase small subunit: SG18_16955, SG18_24010.
3. (2R,3S)-3-Isopropylmalate => 4-Methyl-2-oxopentanoate. (2R,3S)-3-Isopropylmalate + NAD+ <=> (2S)-2-Isopropyl-3-oxosuccinate + NADH + H+ (R04426, EC 1.1.1.85). Catalysed by 3-isopropylmalate dehydrogenase: SG18_16960. Then: 4-Methyl-2-oxopentanoate + CO2 <=> (2S)-2-Isopropyl-3-oxosuccinate (R01652). Non-enzymatic.

Isoleucine biosynthesis, pyruvate => 2-oxobutanoate (module M00535, partly present):
1. Pyruvate => (R)-2-Methylmalate. Reaction R07399. No gene is listed for this step.
2. (R)-2-Methylmalate => 2-Methylmaleate. (R)-2-Methylmalate <=> 2-Methylmaleate + H2O (R03896, EC 4.2.1.35). Catalysed by 3-isopropylmalate/(R)-2-methylmalate dehydratase large subunit: SG18_00865, SG18_16945, SG18_24015; 3-isopropylmalate/(R)-2-methylmalate dehydratase small subunit: SG18_16955, SG18_24010.
3. 2-Methylmaleate => D-erythro-3-Methylmalate. 2-Methylmaleate + H2O <=> D-erythro-3-Methylmalate (R03898, EC 4.2.1.35). Catalysed by 3-isopropylmalate/(R)-2-methylmalate dehydratase large subunit: SG18_00865, SG18_16945, SG18_24015; 3-isopropylmalate/(R)-2-methylmalate dehydratase small subunit: SG18_16955, SG18_24010.
4. D-erythro-3-Methylmalate => 2-Oxobutanoate. 2-Oxobutanoate + CO2 + NADH + H+ <=> D-erythro-3-Methylmalate + NAD+ (R00994, EC 1.1.1.85). Catalysed by 3-isopropylmalate dehydrogenase: SG18_16960.

Further reactions:
L-Aspartate => 4-Phospho-L-aspartate. ATP + L-Aspartate <=> ADP + 4-Phospho-L-aspartate (R00480, EC 2.7.2.4). Catalysed by aspartate kinase: SG18_17145.
4-Phospho-L-aspartate => L-Aspartate 4-semialdehyde. L-Aspartate 4-semialdehyde + Orthophosphate + NADP+ <=> 4-Phospho-L-aspartate + NADPH + H+ (R02291, EC 1.2.1.11). Catalysed by aspartate-semialdehyde dehydrogenase: SG18_16965.
2-Oxoglutarate <=> L-Glutamate. L-Alanine + 2-Oxoglutarate <=> Pyruvate + L-Glutamate (R00258, EC 2.6.1.2). Catalysed by alanine-synthesizing transaminase: SG18_18675.
2-Oxoglutarate => Succinyl-CoA. 2-Oxoglutarate + CoA + NAD+ <=> Succinyl-CoA + CO2 + NADH + H+ (R08549, EC 1.2.1.105). Catalysed by 2-oxoglutarate dehydrogenase E1 component: sucA (SG18_22485); dihydrolipoyl dehydrogenase: SG18_17465, SG18_22475; 2-oxoglutarate dehydrogenase E2 component (dihydrolipoamide succinyltransferase): SG18_22480.
2-Oxoadipate => Glutaryl-CoA. 2-Oxoadipate + CoA + NAD+ <=> Glutaryl-CoA + CO2 + NADH + H+ (R01933, EC 1.2.1.-). Catalysed by dihydrolipoyl dehydrogenase: SG18_17465, SG18_22475; 2-oxoglutarate dehydrogenase E2 component (dihydrolipoamide succinyltransferase): SG18_22480.
2-Oxoadipate <=> L-2-Aminoadipate. L-2-Aminoadipate + 2-Oxoglutarate <=> 2-Oxoadipate + L-Glutamate (R01939, EC 2.6.1.39). Catalysed by 2-aminoadipate transaminase: SG18_11870, SG18_16310, SG18_24240.
Pyruvate => Acetyl-CoA. Pyruvate + CoA + NAD+ <=> Acetyl-CoA + CO2 + NADH + H+ (R00209, EC 1.2.1.104). Catalysed by pyruvate dehydrogenase E1 component: aceE (SG18_04690), aceE (SG18_17450); dihydrolipoyl dehydrogenase: SG18_17465, SG18_22475; pyruvate dehydrogenase E2 component (dihydrolipoyllysine-residue acetyltransferase): SG18_17455.
3-Methyl-2-oxobutanoic acid => 2-Methylpropanoyl-CoA. 3-Methyl-2-oxobutanoic acid + CoA + NAD+ <=> 2-Methylpropanoyl-CoA + CO2 + NADH + H+ (R01210, EC 1.2.1.25). Catalysed by dihydrolipoyl dehydrogenase: SG18_17465, SG18_22475.
2-Oxobutanoate <=> (S)-2-Aminobutanoate. (S)-2-Aminobutanoate + 2-Oxoglutarate <=> 2-Oxobutanoate + L-Glutamate (R10991, EC 2.6.1.42). Catalysed by branched-chain amino acid aminotransferase: SG18_11895.
(S)-3-Methyl-2-oxopentanoic acid => (S)-2-Methylbutanoyl-CoA. (S)-3-Methyl-2-oxopentanoic acid + CoA + NAD+ <=> (S)-2-Methylbutanoyl-CoA + CO2 + NADH + H+ (R03171, EC 1.2.1.25). Catalysed by dihydrolipoyl dehydrogenase: SG18_17465, SG18_22475.
alpha-Isopropylmalate => (2R,3S)-3-Isopropylmalate. (2R,3S)-3-Isopropylmalate <=> alpha-Isopropylmalate (R10170, EC 4.2.1.33). Catalysed by 3-isopropylmalate/(R)-2-methylmalate dehydratase large subunit: SG18_00865, SG18_16945, SG18_24015; 3-isopropylmalate/(R)-2-methylmalate dehydratase small subunit: SG18_16955, SG18_24010.
(2R,3S)-3-Isopropylmalate => 4-Methyl-2-oxopentanoate. (2R,3S)-3-Isopropylmalate + NAD+ <=> 4-Methyl-2-oxopentanoate + CO2 + NADH + H+ (R10052, EC 1.1.1.85). Catalysed by 3-isopropylmalate dehydrogenase: SG18_16960.
4-Methyl-2-oxopentanoate <=> L-Leucine. L-Leucine + 2-Oxoglutarate <=> 4-Methyl-2-oxopentanoate + L-Glutamate (R01090, EC 2.6.1.42). Catalysed by branched-chain amino acid aminotransferase: SG18_11895.
4-Methyl-2-oxopentanoate => 3-Methylbutanoyl-CoA. 4-Methyl-2-oxopentanoate + CoA + NAD+ <=> 3-Methylbutanoyl-CoA + CO2 + NADH + H+ (R01651, EC 1.2.1.25). Catalysed by dihydrolipoyl dehydrogenase: SG18_17465, SG18_22475.
L-Alanine <=> Pyruvate. L-Alanine + Glyoxylate <=> Pyruvate + Glycine (R00369, EC 2.6.1.44, 2.6.1.-). Catalysed by alanine-glyoxylate transaminase / serine-glyoxylate transaminase / serine-pyruvate transaminase: SG18_01455; 2-aminoadipate transaminase: SG18_11870, SG18_16310, SG18_24240.
2-(2'-Methylthio)ethylmalic acid <=> 3-(2'-Methylthio)ethylmalic acid (R08620, EC 4.2.1.170). Catalysed by 3-isopropylmalate/(R)-2-methylmalate dehydratase large subunit: SG18_00865, SG18_16945, SG18_24015.
Links 2-Oxo-5-methylthiopentanoic acid and Homomethionine. 2-Oxo-5-methylthiopentanoic acid + L-Amino acid <=> Homomethionine + 2-Oxo acid (R08622, EC 2.6.1.-). Catalysed by branched-chain amino acid aminotransferase: SG18_11895.
2-(3'-Methylthio)propylmalic acid <=> 3-(3'-Methylthio)propylmalic acid (R08624, EC 4.2.1.170). Catalysed by 3-isopropylmalate/(R)-2-methylmalate dehydratase large subunit: SG18_00865, SG18_16945, SG18_24015.
Links 2-Oxo-6-methylthiohexanoic acid and Dihomomethionine. 2-Oxo-6-methylthiohexanoic acid + L-Amino acid <=> Dihomomethionine + 2-Oxo acid (R08626, EC 2.6.1.-). Catalysed by branched-chain amino acid aminotransferase: SG18_11895.
2-(4'-Methylthio)butylmalic acid <=> 3-(4'-Methylthio)butylmalic acid (R08628, EC 4.2.1.170). Catalysed by 3-isopropylmalate/(R)-2-methylmalate dehydratase large subunit: SG18_00865, SG18_16945, SG18_24015.
2-(5'-Methylthio)pentylmalic acid <=> 3-(5'-Methylthio)pentylmalic acid (R08634, EC 4.2.1.170). Catalysed by 3-isopropylmalate/(R)-2-methylmalate dehydratase large subunit: SG18_00865, SG18_16945, SG18_24015.
2-(6'-Methylthio)hexylmalic acid <=> 3-(6'-Methylthio)hexylmalic acid (R08641, EC 4.2.1.170). Catalysed by 3-isopropylmalate/(R)-2-methylmalate dehydratase large subunit: SG18_00865, SG18_16945, SG18_24015.
2-(7'-Methylthio)heptylmalic acid <=> 3-(7'-Methylthio)heptylmalic acid (R08645, EC 4.2.1.170). Catalysed by 3-isopropylmalate/(R)-2-methylmalate dehydratase large subunit: SG18_00865, SG18_16945, SG18_24015.

Modules complete in this genome:
Valine/isoleucine biosynthesis, pyruvate => valine / 2-oxobutanoate => isoleucine (M00019)
Ornithine biosynthesis, glutamate => ornithine (M00028)
Citrate cycle, first carbon oxidation, oxaloacetate => 2-oxoglutarate (M00010)
Citrate cycle, second carbon oxidation, 2-oxoglutarate => oxaloacetate (M00011)
Leucine biosynthesis, 2-oxoisovalerate => 2-oxoisocaproate (M00432)
Pyruvate oxidation, pyruvate => acetyl-CoA (M00307)
